One subsystem of AGORA2 Finegoldia magna ATCC 53516, a genome-scale metabolic model of Finegoldia magna ATCC 53516, version 2.01: 3 reactions and 2 genes.

- ATP + GTP => AMP + Guanosine 3-diphosphate 5-triphosphate + H+ in the cytosol. GTP diphosphokinase (EC 2.7.6.5), encoded by HMPREF0391_RS07785.
- ATP + Riboflavin => ADP + FMN + H+ in the cytosol. Riboflavin Kinase (EC 2.7.1.26), encoded by 525282.5.807_17_19.peg.
- ATP + FMN + H+ => FAD + Diphosphate in the cytosol. FMN Adenylyltransferase (EC 2.7.7.2), encoded by 525282.5.807_17_19.peg.

Subsystem: Vitamin B2 metabolism